A KEGG organism pathway
Organism: Ralstonia pseudosolanacearum FQY_4 (Prokaryotes > Bacteria > Betaproteobacteria > Ralstonia)
Derived from the reference map by orthology, which does not show that the pathway is active here.

Genes:
F504_169: Arginase [K01476; EC 3.5.3.1]
F504_2893: Ubiquinol-cytochrome C reductase iron-sulfur subunit [K00411; EC 7.1.1.8]

The pathway described above: Efferocytosis - Ralstonia pseudosolanacearum FQY_4
KEGG pathway rse04148
Class: Cellular Processes > Transport and catabolism
